One subsystem of AGORA2 Ureaplasma urealyticum serovar 2 str ATCC 27814, a genome-scale metabolic model of Ureaplasma urealyticum serovar 2 str ATCC 27814, version 2.01: 3 reactions and 4 genes.

1. Alanyl Aminopeptidase (Cys-Gly), EC 3.4.11.1, 3.4.11.2, 3.4.11.23, 3.4.13.-, 3.4.13.18
   L-cysteinylglycine + Water => L-cysteine + Glycine  (cytosol)
   Genes: UUR2_RS01275 or UUR2_RS02870 or UUR2_RS03045

2. Glutathione: 15-HPETE oxidoreductase
   15(S)-HPETE(1-) + 2 Reduced glutathione <=> Oxidized glutathione + Water + (15S)-15-Hydroxy-5,8,11-cis-13-trans-eicosatetraenoate  (cytosol)
   Genes: WP_004025630.1

3. Glutathione Peroxidase, EC 1.11.1.9
   2 Reduced glutathione + Hydrogen peroxide => Oxidized glutathione + 2 Water  (cytosol)
   Genes: WP_004025630.1 or WP_004025630.1

Subsystem: Glutathione metabolism